Pathway: Microbial metabolism in diverse environments - Halobacillus shinanisalinarum (part 1 of 2)
KEGG pathway hshi01120
Organism: Halobacillus shinanisalinarum (Prokaryotes > Bacteria > Bacilli > Halobacillus)
Derived from the reference map by orthology, which does not show that the pathway is active here.
Class: Pathway map

## Ectoine biosynthesis, aspartate => ectoine (module M00033, complete in this genome)
1. L-Aspartate <=> 4-Phospho-L-aspartate. ATP + L-Aspartate <=> ADP + 4-Phospho-L-aspartate (R00480, EC 2.7.2.4). Catalysed by aspartate kinase: MUO14_01400, dapG (MUO14_23300).
2. 4-Phospho-L-aspartate <=> L-Aspartate 4-semialdehyde. L-Aspartate 4-semialdehyde + Orthophosphate + NADP+ <=> 4-Phospho-L-aspartate + NADPH + H+ (R02291, EC 1.2.1.11). Catalysed by aspartate-semialdehyde dehydrogenase: asd (MUO14_23295).
3. L-Aspartate 4-semialdehyde <=> L-2,4-Diaminobutanoate. L-Glutamate + L-Aspartate 4-semialdehyde <=> 2-Oxoglutarate + L-2,4-Diaminobutanoate (R06977, EC 2.6.1.76). Catalysed by diaminobutyrate-2-oxoglutarate transaminase: MUO14_04935, ectB (MUO14_08805).
4. L-2,4-Diaminobutanoate <=> N(gamma)-Acetyldiaminobutyrate. L-2,4-Diaminobutanoate + Acetyl-CoA <=> N(gamma)-Acetyldiaminobutyrate + CoA (R06978, EC 2.3.1.178). Catalysed by L-2,4-diaminobutyric acid acetyltransferase: ectA (MUO14_08800).
5. N(gamma)-Acetyldiaminobutyrate <=> Ectoine. N(gamma)-Acetyldiaminobutyrate <=> H2O + Ectoine (R06979, EC 4.2.1.108). Catalysed by L-ectoine synthase: MUO14_08810.

## Pentose phosphate pathway, non-oxidative phase, fructose-6P => ribose-5P (module M00007, complete in this genome)
1. D-Fructose 6-phosphate + D-Glyceraldehyde 3-phosphate <=> D-Erythrose 4-phosphate + D-Xylulose 5-phosphate (R01067, EC 2.2.1.1). Catalysed by transketolase: tkt (MUO14_00015).
2. D-Erythrose 4-phosphate + D-Fructose 6-phosphate <=> Sedoheptulose 7-phosphate + D-Glyceraldehyde 3-phosphate. Sedoheptulose 7-phosphate + D-Glyceraldehyde 3-phosphate <=> D-Erythrose 4-phosphate + D-Fructose 6-phosphate (R08575, EC 2.2.1.2). Catalysed by transaldolase: fsa (MUO14_08640).
3. Sedoheptulose 7-phosphate + D-Glyceraldehyde 3-phosphate <=> D-Ribose 5-phosphate + D-Xylulose 5-phosphate (R01641, EC 2.2.1.1). Catalysed by transketolase: tkt.
4. D-Xylulose 5-phosphate <=> D-Ribulose 5-phosphate. D-Ribulose 5-phosphate <=> D-Xylulose 5-phosphate (R01529, EC 5.1.3.1). Catalysed by ribulose-phosphate 3-epimerase: rpe (MUO14_22795).
5. D-Ribulose 5-phosphate <=> D-Ribose 5-phosphate. D-Ribose 5-phosphate <=> D-Ribulose 5-phosphate (R01056, EC 5.3.1.6). Catalysed by ribose 5-phosphate isomerase A: rpiA (MUO14_09975); ribose 5-phosphate isomerase B: rpiB (MUO14_08565).

## Formaldehyde assimilation, ribulose monophosphate pathway (module M00345, complete in this genome)
1. D-Ribulose 5-phosphate + Formaldehyde <=> D-arabino-Hex-3-ulose 6-phosphate (R05338, EC 4.1.2.43). Catalysed by 3-hexulose-6-phosphate synthase / 6-phospho-3-hexuloisomerase: hxlB (MUO14_10365).
2. D-arabino-Hex-3-ulose 6-phosphate <=> D-Fructose 6-phosphate (R05339, EC 5.3.1.27). Catalysed by 3-hexulose-6-phosphate synthase / 6-phospho-3-hexuloisomerase: hxlB.
3. D-Fructose 6-phosphate <=> D-Fructose 1,6-bisphosphate. ATP + D-Fructose 6-phosphate <=> ADP + D-Fructose 1,6-bisphosphate (R00756, EC 2.7.1.11). Catalysed by 6-phosphofructokinase 1: pfkA (MUO14_03880).
4. D-Fructose 1,6-bisphosphate <=> D-Glyceraldehyde 3-phosphate. D-Fructose 1,6-bisphosphate <=> Glycerone phosphate + D-Glyceraldehyde 3-phosphate (R01068, EC 4.1.2.13). Catalysed by fructose-bisphosphate aldolase, class I: MUO14_15845; fructose-bisphosphate aldolase, class II: fba (MUO14_08645).

## Assimilatory sulfate reduction, sulfate => H2S (module M00176, complete in this genome)
1. Sulfate <=> Adenylyl sulfate. ATP + Sulfate <=> Diphosphate + Adenylyl sulfate (R00529, EC 2.7.7.4). Catalysed by sulfate adenylyltransferase: sat (MUO14_22585).
2. Adenylyl sulfate <=> 3'-Phosphoadenylyl sulfate. ATP + Adenylyl sulfate <=> ADP + 3'-Phosphoadenylyl sulfate (R00509, EC 2.7.1.25). Catalysed by adenylylsulfate kinase: cysC (MUO14_22595).
3. 3'-Phosphoadenylyl sulfate <=> Sulfite. Thioredoxin + 3'-Phosphoadenylyl sulfate <=> Thioredoxin disulfide + Sulfite + Adenosine 3',5'-bisphosphate (R02021, EC 1.8.4.8). Catalysed by phosphoadenosine phosphosulfate reductase: MUO14_22555.
4. Sulfite <=> Hydrogen sulfide. Hydrogen sulfide + 3 NADP+ + 3 H2O <=> Sulfite + 3 NADPH + 3 H+ (R00858, EC 1.8.1.2). Catalysed by sulfite reductase (NADPH) flavoprotein alpha-component: MUO14_22575; sulfite reductase (NADPH) hemoprotein beta-component: cysI (MUO14_22580).

## Assimilatory nitrate reduction, nitrate => ammonia (module M00531, complete in this genome)
1. Nitrate <=> Nitrite. Nitrite + Acceptor + H2O <=> Nitrate + Reduced acceptor (R00798, EC 1.7.99.-). Catalysed by assimilatory nitrate reductase catalytic subunit: MUO14_02665.
2. Nitrite <=> Ammonia. Ammonia + 3 NAD+ + 2 H2O <=> Nitrite + 3 NADH + 3 H+ (R00787, EC 1.7.1.4). Catalysed by nitrite reductase [NAD(P)H] small subunit: nirD (MUO14_02650); nitrite reductase [NAD(P)H] large subunit: nirB (MUO14_02655), MUO14_02670, MUO14_02675. Alternatively: Ammonia + 3 NADP+ + 2 H2O <=> Nitrite + 3 NADPH + 3 H+ (R00789, EC 1.7.1.4). Catalysed by nitrite reductase [NAD(P)H] small subunit: nirD; nitrite reductase [NAD(P)H] large subunit: nirB, MUO14_02670, MUO14_02675.

## Phosphate acetyltransferase-acetate kinase pathway, acetyl-CoA => acetate (module M00579, complete in this genome)
1. Acetyl-CoA <=> Acetyl phosphate. Acetyl-CoA + Orthophosphate <=> CoA + Acetyl phosphate (R00230, EC 2.3.1.8). Catalysed by phosphate acetyltransferase: pta (MUO14_08885).
2. Acetyl phosphate <=> Acetate. ATP + Acetate <=> ADP + Acetyl phosphate (R00315, EC 2.7.2.1). Catalysed by acetate kinase: MUO14_03990.

## CAM (Crassulacean acid metabolism), dark (module M00168, complete in this genome)
1. Phosphoenolpyruvate + CO2 <=> Oxaloacetate. Orthophosphate + Oxaloacetate <=> H2O + Phosphoenolpyruvate + CO2 (R00345, EC 4.1.1.31). Catalysed by phosphoenolpyruvate carboxylase: ppc (MUO14_16575).
2. Oxaloacetate <=> (S)-Malate. (S)-Malate + NAD+ <=> Oxaloacetate + NADH + H+ (R00342, EC 1.1.1.37). Catalysed by malate dehydrogenase: mdh (MUO14_03850).

## Reductive pentose phosphate cycle (Calvin cycle) (module M00165, partly present)
1. CO2 + D-Ribulose 1,5-bisphosphate <=> 3-Phospho-D-glycerate. Reaction R00024. No gene is listed for this step.
2. 3-Phospho-D-glycerate <=> 3-Phospho-D-glyceroyl phosphate. Reaction R01512. No gene is listed for this step.
3. 3-Phospho-D-glyceroyl phosphate <=> D-Glyceraldehyde 3-phosphate. D-Glyceraldehyde 3-phosphate + Orthophosphate + NAD+ <=> 3-Phospho-D-glyceroyl phosphate + NADH + H+ (R01061, EC 1.2.1.12, 1.2.1.59). Catalysed by glyceraldehyde 3-phosphate dehydrogenase (phosphorylating): gap (MUO14_05070); glyceraldehyde-3-phosphate dehydrogenase (NAD(P)+) (phosphorylating): MUO14_03810. Alternatively: D-Glyceraldehyde 3-phosphate + Orthophosphate + NADP+ <=> 3-Phospho-D-glyceroyl phosphate + NADPH + H+ (R01063, EC 1.2.1.59). Catalysed by glyceraldehyde-3-phosphate dehydrogenase (NAD(P)+) (phosphorylating): MUO14_03810.
4. D-Glyceraldehyde 3-phosphate <=> Glycerone phosphate (R01015, EC 5.3.1.1). Catalysed by triosephosphate isomerase (TIM): tpiA (MUO14_05060).
5. D-Glyceraldehyde 3-phosphate + Glycerone phosphate <=> D-Fructose 1,6-bisphosphate. Reaction R01068 (MUO14_15845, fba), as in step 4 of module M00345.
6. D-Fructose 1,6-bisphosphate <=> D-Fructose 6-phosphate. D-Fructose 1,6-bisphosphate + H2O <=> D-Fructose 6-phosphate + Orthophosphate (R00762, EC 3.1.3.11). Catalysed by fructose-1,6-bisphosphatase II: glpX (MUO14_04575), glpX (MUO14_08625).
7. D-Fructose 6-phosphate + D-Glyceraldehyde 3-phosphate <=> D-Erythrose 4-phosphate + D-Xylulose 5-phosphate. Reaction R01067 (tkt), as in step 1 of module M00007.
8. D-Erythrose 4-phosphate + Glycerone phosphate <=> Sedoheptulose 1,7-bisphosphate. Sedoheptulose 1,7-bisphosphate <=> Glycerone phosphate + D-Erythrose 4-phosphate (R01829, EC 4.1.2.13). Catalysed by fructose-bisphosphate aldolase, class I: MUO14_15845; fructose-bisphosphate aldolase, class II: fba.
9. From the product of step 7: D-Erythrose 4-phosphate + D-Fructose 6-phosphate <=> Sedoheptulose 7-phosphate + D-Glyceraldehyde 3-phosphate. Reaction R08575 (fsa), as in step 2 of module M00007.
10. From the product of step 8: Sedoheptulose 1,7-bisphosphate <=> Sedoheptulose 7-phosphate. Reaction R01845. No gene is listed for this step.
11. Sedoheptulose 7-phosphate + D-Glyceraldehyde 3-phosphate <=> D-Ribose 5-phosphate + D-Xylulose 5-phosphate. Reaction R01641 (tkt), as in step 3 of module M00007.
12. D-Ribose 5-phosphate <=> D-Ribulose 5-phosphate. Reaction R01056 (rpiA, rpiB), as in step 5 of module M00007.
13. From the product of step 11: D-Xylulose 5-phosphate <=> D-Ribulose 5-phosphate. Reaction R01529 (rpe), as in step 4 of module M00007.
14. D-Ribulose 5-phosphate <=> D-Ribulose 1,5-bisphosphate. Reaction R01523. No gene is listed for this step.

## Pentose phosphate pathway (Pentose phosphate cycle) (module M00004, partly present)
1. beta-D-Glucose 6-phosphate <=> D-Glucono-1,5-lactone 6-phosphate. Reaction R02736 or R10907. No gene is listed for this step.
2. D-Glucono-1,5-lactone 6-phosphate <=> 6-Phospho-D-gluconate. Reaction R02035. No gene is listed for this step.
3. 6-Phospho-D-gluconate <=> D-Ribulose 5-phosphate. 6-Phospho-D-gluconate + NADP+ <=> D-Ribulose 5-phosphate + CO2 + NADPH + H+ (R01528, EC 1.1.1.44). Catalysed by 6-phosphogluconate dehydrogenase: gnd (MUO14_10925). Alternatively: 6-Phospho-D-gluconate + NAD+ <=> D-Ribulose 5-phosphate + CO2 + NADH + H+ (R10221, EC 1.1.1.343). Catalysed by 6-phosphogluconate dehydrogenase: gnd.
4. D-Ribulose 5-phosphate <=> D-Xylulose 5-phosphate. Reaction R01529 (rpe), as in step 4 of module M00007.
5. From the product of step 3: D-Ribulose 5-phosphate <=> D-Ribose 5-phosphate. Reaction R01056 (rpiA, rpiB), as in step 5 of module M00007.
6. D-Ribose 5-phosphate + D-Xylulose 5-phosphate <=> Sedoheptulose 7-phosphate + D-Glyceraldehyde 3-phosphate. Reaction R01641 (tkt), as in step 3 of module M00007.
7. Sedoheptulose 7-phosphate + D-Glyceraldehyde 3-phosphate <=> D-Erythrose 4-phosphate + D-Fructose 6-phosphate. Reaction R08575 (fsa), as in step 2 of module M00007.
8. D-Erythrose 4-phosphate + D-Xylulose 5-phosphate <=> D-Fructose 6-phosphate + D-Glyceraldehyde 3-phosphate. Reaction R01067 (tkt), as in step 1 of module M00007.
9. D-Fructose 6-phosphate <=> alpha-D-Glucose 6-phosphate. alpha-D-Glucose 6-phosphate <=> D-Fructose 6-phosphate (R13199, EC 5.3.1.9). Catalysed by glucose-6-phosphate isomerase: MUO14_04440.
10. alpha-D-Glucose 6-phosphate <=> beta-D-Glucose 6-phosphate (R02739, EC 5.3.1.9). Catalysed by glucose-6-phosphate isomerase: MUO14_04440.

## Reductive citrate cycle (Arnon-Buchanan cycle) (module M00173, partly present)
1. Acetyl-CoA <=> Pyruvate. Reaction R01196 or R10866. No gene is listed for this step.
2. Pyruvate <=> Phosphoenolpyruvate. ATP + Pyruvate + Orthophosphate <=> AMP + Phosphoenolpyruvate + Diphosphate (R00206, EC 2.7.9.1). Catalysed by pyruvate, orthophosphate dikinase: ppdK (MUO14_07140).
3. Phosphoenolpyruvate <=> Oxaloacetate. Reaction R00345 (ppc), as in step 1 of module M00168.
4. Oxaloacetate <=> (S)-Malate. Reaction R00342 (mdh), as in step 2 of module M00168.
5. (S)-Malate <=> Fumarate. (S)-Malate <=> Fumarate + H2O (R01082, EC 4.2.1.2). Catalysed by fumarate hydratase subunit alpha: MUO14_08125; fumarate hydratase subunit beta: MUO14_08120; fumarate hydratase, class II: fumC (MUO14_08190), fumC (MUO14_20245).
6. Fumarate <=> Succinate. Quinone + Succinate <=> Hydroquinone + Fumarate (R02164, EC 1.3.5.1). Catalysed by succinate dehydrogenase iron-sulfur subunit: sdhB (MUO14_03625); succinate dehydrogenase cytochrome b subunit: MUO14_03635.
7. Succinate <=> Succinyl-CoA. ATP + Succinate + CoA <=> ADP + Orthophosphate + Succinyl-CoA (R00405, EC 6.2.1.5). Catalysed by succinyl-CoA synthetase alpha subunit: sucD (MUO14_22970); succinyl-CoA synthetase beta subunit: sucC (MUO14_22965).
8. Succinyl-CoA <=> 2-Oxoglutarate. Reaction R01197. No gene is listed for this step.
9. 2-Oxoglutarate <=> Isocitrate. Isocitrate + NADP+ <=> 2-Oxoglutarate + CO2 + NADPH + H+ (R00267, EC 1.1.1.42). Catalysed by isocitrate dehydrogenase: icd (MUO14_03855).
10. Isocitrate <=> cis-Aconitate. Isocitrate <=> cis-Aconitate + H2O (R01900, EC 4.2.1.3). Catalysed by aconitate hydratase: acnA (MUO14_00055), MUO14_10105.
11. cis-Aconitate <=> Citrate. Citrate <=> cis-Aconitate + H2O (R01325, EC 4.2.1.3). Catalysed by aconitate hydratase: acnA, MUO14_10105.
12. Citrate <=> (3S)-Citryl-CoA. Reaction R01322. No gene is listed for this step.
13. (3S)-Citryl-CoA <=> Oxaloacetate + Acetyl-CoA. Reaction R00354. No gene is listed for this step.

## Phenylacetate degradation, phenylaxetate => acetyl-CoA/succinyl-CoA (module M00878, partly present)
1. Phenylacetic acid <=> Phenylacetyl-CoA. ATP + Phenylacetic acid + CoA <=> AMP + Diphosphate + Phenylacetyl-CoA (R02539, EC 6.2.1.30). Catalysed by phenylacetate-CoA ligase: paaF (MUO14_18575).
2. Phenylacetyl-CoA <=> 2-(1,2-Epoxy-1,2-dihydrophenyl)acetyl-CoA. Phenylacetyl-CoA + Oxygen + NADPH + H+ <=> 2-(1,2-Epoxy-1,2-dihydrophenyl)acetyl-CoA + H2O + NADP+ (R09838, EC 1.14.13.149). Catalysed by ring-1,2-phenylacetyl-CoA epoxidase subunit PaaA: paaG (MUO14_18580); ring-1,2-phenylacetyl-CoA epoxidase subunit PaaB: paaB (MUO14_18585); ring-1,2-phenylacetyl-CoA epoxidase subunit PaaC: paaC (MUO14_18590); ring-1,2-phenylacetyl-CoA epoxidase subunit PaaD: paaJ (MUO14_18595).
3. 2-(1,2-Epoxy-1,2-dihydrophenyl)acetyl-CoA <=> 2-Oxepin-2(3H)-ylideneacetyl-CoA (R09837, EC 5.3.3.18). Catalysed by 2-(1,2-epoxy-1,2-dihydrophenyl)acetyl-CoA isomerase: MUO14_18610, MUO14_18895.
4. 2-Oxepin-2(3H)-ylideneacetyl-CoA <=> 3-Oxo-5,6-dehydrosuberyl-CoA semialdehyde. Reaction R09836. No gene is listed for this step.
5. 3-Oxo-5,6-dehydrosuberyl-CoA semialdehyde <=> 3-Oxo-5,6-dehydrosuberyl-CoA. Reaction R09820. No gene is listed for this step.
6. 3-Oxo-5,6-dehydrosuberyl-CoA <=> 5-Carboxy-2-pentenoyl-CoA. 3-Oxo-5,6-dehydrosuberyl-CoA + CoA <=> 5-Carboxy-2-pentenoyl-CoA + Acetyl-CoA (R09839, EC 2.3.1.223). Catalysed by 2-(1,2-epoxy-1,2-dihydrophenyl)acetyl-CoA isomerase: MUO14_18610, MUO14_18895.
7. 5-Carboxy-2-pentenoyl-CoA <=> (3S)-3-Hydroxyadipyl-CoA. 5-Carboxy-2-pentenoyl-CoA + H2O <=> (3S)-3-Hydroxyadipyl-CoA (R06942, EC 4.2.1.17). Catalysed by enoyl-CoA hydratase: MUO14_18605.
8. (3S)-3-Hydroxyadipyl-CoA <=> 3-Oxoadipyl-CoA. (3S)-3-Hydroxyadipyl-CoA + NAD+ <=> 3-Oxoadipyl-CoA + NADH + H+ (R06941, EC 1.1.1.157). Catalysed by 3-hydroxybutyryl-CoA dehydrogenase: MUO14_06520, MUO14_06535, MUO14_08695, MUO14_18620, MUO14_18870, MUO14_22700.
9. 3-Oxoadipyl-CoA <=> Succinyl-CoA. Succinyl-CoA + Acetyl-CoA <=> CoA + 3-Oxoadipyl-CoA (R00829, EC 2.3.1.16). Catalysed by acetyl-CoA acyltransferase: MUO14_04760.

## Lysine degradation, bacteria, L-lysine => glutarate => succinate/acetyl-CoA (module M00957, partly present)
1. L-Lysine <=> 5-Aminopentanamide. Reaction R00449. No gene is listed for this step.
2. 5-Aminopentanamide <=> 5-Aminopentanoate. Reaction R02273. No gene is listed for this step.
3. 5-Aminopentanoate <=> 5-Oxopentanoate. 5-Aminopentanoate + 2-Oxoglutarate <=> 5-Oxopentanoate + L-Glutamate (R02274, EC 2.6.1.48). Catalysed by 4-aminobutyrate aminotransferase / (S)-3-amino-2-methylpropionate transaminase / 5-aminovalerate transaminase: gabT (MUO14_17670).
4. 5-Oxopentanoate <=> Glutarate. 5-Oxopentanoate + NAD+ + H2O <=> Glutarate + NADH + H+ (R02401, EC 1.2.1.20). Catalysed by succinate-semialdehyde dehydrogenase / glutarate-semialdehyde dehydrogenase: MUO14_15510, MUO14_17665, MUO14_18360.
5. Glutarate + 2-Oxoglutarate <=> (S)-2-Hydroxyglutarate + Succinate. Glutarate + 2-Oxoglutarate + Oxygen <=> (S)-2-Hydroxyglutarate + Succinate + CO2 (R12216, EC 1.14.11.64). Catalysed by glutarate dioxygenase: csiD (MUO14_09510), csiD (MUO14_15215).
6. (S)-2-Hydroxyglutarate <=> 2-Oxoglutarate. (S)-2-Hydroxyglutarate + Quinone <=> 2-Oxoglutarate + Hydroquinone (R12217, EC 1.1.5.13). Catalysed by (S)-2-hydroxyglutarate dehydrogenase: lhgO (MUO14_09505), lhgO (MUO14_18655).
7. From the product of step 4: Glutarate <=> Glutaryl-CoA. Reaction R13035. No gene is listed for this step.
8. Glutaryl-CoA <=> Crotonoyl-CoA. Reaction R02488. No gene is listed for this step.
9. Crotonoyl-CoA <=> (S)-3-Hydroxybutanoyl-CoA. (S)-3-Hydroxybutanoyl-CoA <=> Crotonoyl-CoA + H2O (R03026, EC 4.2.1.17). Catalysed by enoyl-CoA hydratase: MUO14_18605; enoyl-CoA hydratase: MUO14_03670, MUO14_22630.
10. (S)-3-Hydroxybutanoyl-CoA <=> Acetoacetyl-CoA. (S)-3-Hydroxybutanoyl-CoA + NAD+ <=> Acetoacetyl-CoA + NADH + H+ (R01975, EC 1.1.1.35). Catalysed by 3-hydroxyacyl-CoA dehydrogenase: MUO14_04765.
11. Acetoacetyl-CoA <=> Acetyl-CoA. 2 Acetyl-CoA <=> CoA + Acetoacetyl-CoA (R00238, EC 2.3.1.16, 2.3.1.9). Catalysed by acetyl-CoA C-acetyltransferase: MUO14_06510, MUO14_06645, MUO14_08700, MUO14_11045, MUO14_15780, MUO14_19420, MUO14_22715; acetyl-CoA acyltransferase: MUO14_04760.

## Methylcitrate cycle (module M00982, partly present)
1. Oxaloacetate + Propanoyl-CoA <=> 2-Methylcitrate. 2-Methylcitrate + CoA <=> Propanoyl-CoA + Oxaloacetate + H2O (R00931, EC 2.3.3.5). Catalysed by 2-methylcitrate synthase: citZ (MUO14_03860).
2. 2-Methylcitrate <=> 2-Methyl-trans-aconitate. Reaction R11263. No gene is listed for this step.
3. 2-Methyl-trans-aconitate <=> (Z)-But-2-ene-1,2,3-tricarboxylate. Reaction R11264. No gene is listed for this step.
- Alternative to steps 2-3: 2-Methylcitrate <=> (Z)-But-2-ene-1,2,3-tricarboxylate. 2-Methylcitrate <=> (Z)-But-2-ene-1,2,3-tricarboxylate + H2O (R04424, EC 4.2.1.79). Catalysed by 2-methylcitrate dehydratase: MUO14_22645.
4. (Z)-But-2-ene-1,2,3-tricarboxylate <=> (2S,3R)-3-Hydroxybutane-1,2,3-tricarboxylate. (2S,3R)-3-Hydroxybutane-1,2,3-tricarboxylate <=> (Z)-But-2-ene-1,2,3-tricarboxylate + H2O (R04425, EC 4.2.1.99). Catalysed by aconitate hydratase A / 2-methylisocitrate dehydratase: acnA.
5. (2S,3R)-3-Hydroxybutane-1,2,3-tricarboxylate <=> Succinate. (2S,3R)-3-Hydroxybutane-1,2,3-tricarboxylate <=> Pyruvate + Succinate (R00409, EC 4.1.3.30). Catalysed by isocitrate/methylisocitrate lyase: aceA (MUO14_04895); methylisocitrate lyase: prpB (MUO14_22640).
6. Succinate <=> Fumarate. Reaction R02164 (sdhB, MUO14_03635), as in step 6 of module M00173.
7. Fumarate <=> (S)-Malate. Reaction R01082 (MUO14_08125, MUO14_08120, fumC), as in step 5 of module M00173.
8. (S)-Malate <=> Oxaloacetate. Reaction R00342 (mdh), as in step 2 of module M00168. Alternatively: (S)-Malate + Quinone <=> Oxaloacetate + Hydroquinone (R00361, EC 1.1.5.4). Catalysed by malate dehydrogenase (quinone): MUO14_17570.

## Homoprotocatechuate degradation, homoprotocatechuate => 2-oxohept-3-enedioate (module M00533, partly present)
1. 3,4-Dihydroxyphenylacetate <=> 2-Hydroxy-5-carboxymethylmuconate semialdehyde. Reaction R03303. No gene is listed for this step.
2. 2-Hydroxy-5-carboxymethylmuconate semialdehyde <=> 5-Carboxymethyl-2-hydroxymuconate. 2-Hydroxy-5-carboxymethylmuconate semialdehyde + NAD+ + H2O <=> 5-Carboxymethyl-2-hydroxymuconate + NADH + H+ (R04418, EC 1.2.1.60). Catalysed by 5-carboxymethyl-2-hydroxymuconic-semialdehyde dehydrogenase: hpaE (MUO14_16455).
3. 5-Carboxymethyl-2-hydroxymuconate <=> 5-Carboxy-2-oxohept-3-enedioate (R04379, EC 5.3.3.10). Catalysed by 5-carboxymethyl-2-hydroxymuconate isomerase: MUO14_16435.
4. 5-Carboxy-2-oxohept-3-enedioate <=> 2-Hydroxyhepta-2,4-dienedioate. 5-Carboxy-2-oxohept-3-enedioate <=> 2-Hydroxyhepta-2,4-dienedioate + CO2 (R04380, EC 4.1.1.68). Catalysed by 5-oxopent-3-ene-1,2,5-tricarboxylate decarboxylase / 2-hydroxyhepta-2,4-diene-1,7-dioate isomerase: MUO14_16425, MUO14_16430.
5. 2-Hydroxyhepta-2,4-dienedioate <=> 2-Oxohept-3-enedioate. 2-Oxohept-3-enedioate <=> 2-Hydroxyhepta-2,4-dienedioate (R04134, EC 5.3.3.-). Catalysed by 5-oxopent-3-ene-1,2,5-tricarboxylate decarboxylase / 2-hydroxyhepta-2,4-diene-1,7-dioate isomerase: MUO14_16425, MUO14_16430.

## Semi-phosphorylative Entner-Doudoroff pathway, gluconate => glycerate-3P (module M00308, partly present)
1. D-Gluconic acid <=> 2-Dehydro-3-deoxy-D-gluconate. Reaction R01538. No gene is listed for this step.
2. 2-Dehydro-3-deoxy-D-gluconate <=> 2-Dehydro-3-deoxy-6-phospho-D-gluconate. ATP + 2-Dehydro-3-deoxy-D-gluconate <=> ADP + 2-Dehydro-3-deoxy-6-phospho-D-gluconate (R01541, EC 2.7.1.45). Catalysed by 2-dehydro-3-deoxygluconokinase: MUO14_06255, MUO14_07060, MUO14_07125, MUO14_10370, MUO14_23725.
3. 2-Dehydro-3-deoxy-6-phospho-D-gluconate <=> D-Glyceraldehyde 3-phosphate + Pyruvate (R05605, EC 4.1.2.14). Catalysed by 2-dehydro-3-deoxyphosphogluconate aldolase / (4S)-4-hydroxy-2-oxoglutarate aldolase: MUO14_06250, MUO14_07085, MUO14_23730, MUO14_23835.
4. D-Glyceraldehyde 3-phosphate <=> 3-Phospho-D-glyceroyl phosphate. Reaction R01061 (gap, MUO14_03810), as in step 3 of module M00165. Alternatively: Reaction R01063 (MUO14_03810), as in step 3 of module M00165.
5. 3-Phospho-D-glyceroyl phosphate <=> 3-Phospho-D-glycerate. Reaction R01512. No gene is listed for this step.

## Further reactions
- Acetyl-CoA <=> Malonyl-CoA. ATP + Acetyl-CoA + HCO3- <=> ADP + Orthophosphate + Malonyl-CoA (R00742, EC 6.4.1.2). Catalysed by acetyl-CoA carboxylase, biotin carboxylase subunit: MUO14_00150, accC (MUO14_01470); acetyl-CoA carboxylase carboxyl transferase subunit alpha: accA (MUO14_03885); acetyl-CoA carboxylase carboxyl transferase subunit beta: accD (MUO14_03890); acetyl-CoA carboxylase biotin carboxyl carrier protein: MUO14_00155, accB (MUO14_01475).
- 3-Hydroxypropionyl-CoA <=> Propenoyl-CoA. 3-Hydroxypropionyl-CoA <=> Propenoyl-CoA + H2O (R03045, EC 4.2.1.116, 4.2.1.17). Catalysed by enoyl-CoA hydratase: MUO14_18605; 3-hydroxypropionyl-coenzyme A dehydratase: MUO14_22705.
- Propenoyl-CoA <=> Propanoyl-CoA. Propanoyl-CoA + NADP+ <=> Propenoyl-CoA + NADPH + H+ (R00919, EC 1.3.1.-). Catalysed by acrylyl-CoA reductase (NADPH): MUO14_18930.
- Propanoyl-CoA <=> (S)-Methylmalonyl-CoA. ATP + Propanoyl-CoA + HCO3- <=> ADP + Orthophosphate + (S)-Methylmalonyl-CoA (R01859, EC 6.4.1.3). Catalysed by propionyl-CoA carboxylase beta subunit: MUO14_01310.
- (S)-Methylmalonyl-CoA <=> (R)-Methylmalonyl-CoA. (R)-Methylmalonyl-CoA <=> (S)-Methylmalonyl-CoA (R02765, EC 5.1.99.1). Catalysed by methylmalonyl-CoA/ethylmalonyl-CoA epimerase: MUO14_10475.
- (R)-Methylmalonyl-CoA <=> Succinyl-CoA (R00833, EC 5.4.99.2). Catalysed by methylmalonyl-CoA mutase, N-terminal domain: MUO14_01320.
- Catechol <=> 2-Hydroxymuconate semialdehyde. Catechol + Oxygen <=> 2-Hydroxymuconate semialdehyde (R00816, EC 1.13.11.2). Catalysed by catechol 2,3-dioxygenase: MUO14_15880.
- 2-Hydroxymuconate <=> gamma-Oxalocrotonate (R03966, EC 5.3.2.6). Catalysed by 4-oxalocrotonate tautomerase: MUO14_08760.
- 4-Methylcatechol <=> 2-Hydroxy-5-methyl-cis,cis-muconic semialdehyde. 4-Methylcatechol + Oxygen <=> 2-Hydroxy-5-methyl-cis,cis-muconic semialdehyde (R05295, EC 1.13.11.2). Catalysed by catechol 2,3-dioxygenase: MUO14_15880.
- 2-Hydroxy-5-methyl-cis,cis-muconate <=> 2-Oxo-5-methyl-cis-muconate (R05389, EC 5.3.2.6). Catalysed by 4-oxalocrotonate tautomerase: MUO14_08760.
- (2S)-Ethylmalonyl-CoA <=> (2R)-Ethylmalonyl-CoA (R09979, EC 5.1.99.1). Catalysed by methylmalonyl-CoA/ethylmalonyl-CoA epimerase: MUO14_10475.
- Oxaloacetate + Acetyl-CoA <=> Citrate. Citrate + CoA <=> Acetyl-CoA + H2O + Oxaloacetate (R00351, EC 2.3.3.1, 2.3.3.5). Catalysed by citrate synthase: MUO14_00290, citZ, mmgD (MUO14_22650).
- Isocitrate <=> Oxalosuccinate. Isocitrate + NADP+ <=> Oxalosuccinate + NADPH + H+ (R01899, EC 1.1.1.42). Catalysed by isocitrate dehydrogenase: icd.
- Oxalosuccinate <=> 2-Oxoglutarate. Oxalosuccinate <=> 2-Oxoglutarate + CO2 (R00268, EC 1.1.1.42). Catalysed by isocitrate dehydrogenase: icd.
- 2-Oxoglutarate <=> L-Glutamate. L-Glutamate + NADP+ + H2O <=> 2-Oxoglutarate + Ammonia + NADPH + H+ (R00248, EC 1.4.1.13, 1.4.1.3). Catalysed by glutamate dehydrogenase (NAD(P)+): MUO14_15180, MUO14_18500; glutamate synthase (NADPH) small chain: MUO14_07200.
- Glycine <=> L-Serine. 5,10-Methylenetetrahydrofolate + Glycine + H2O <=> Tetrahydrofolate + L-Serine (R00945, EC 2.1.2.1). Catalysed by glycine hydroxymethyltransferase: MUO14_08555.
- Hydroxypyruvate <=> D-Glycerate. D-Glycerate + NAD+ <=> Hydroxypyruvate + NADH + H+ (R01388, EC 1.1.1.26). Catalysed by glyoxylate reductase: MUO14_04550.
- D-Glycerate <=> 2-Phospho-D-glycerate. D-Glycerate + ATP <=> 2-Phospho-D-glycerate + ADP (R08572, EC 2.7.1.165). Catalysed by glycerate 2-kinase: MUO14_18670.
- 2-Phospho-D-glycerate <=> Phosphoenolpyruvate. 2-Phospho-D-glycerate <=> Phosphoenolpyruvate + H2O (R00658, EC 4.2.1.11). Catalysed by enolase 1/2/3: eno (MUO14_05050).
- Acetate <=> Acetyl-CoA. ATP + Acetate + CoA <=> AMP + Diphosphate + Acetyl-CoA (R00235, EC 6.2.1.1). Catalysed by acetyl-CoA synthetase: MUO14_00175, acsA (MUO14_11930), acsA (MUO14_14250), MUO14_19120.
- Formate + Tetrahydrofolate <=> 10-Formyltetrahydrofolate. Tetrahydrofolate + Formate + ATP <=> ADP + Orthophosphate + 10-Formyltetrahydrofolate (R00943, EC 6.3.4.3). Catalysed by formate--tetrahydrofolate ligase: MUO14_00520.
- 10-Formyltetrahydrofolate <=> 5,10-Methenyltetrahydrofolate. 5,10-Methenyltetrahydrofolate + H2O <=> 10-Formyltetrahydrofolate + H+ (R01655, EC 3.5.4.9). Catalysed by methylenetetrahydrofolate dehydrogenase (NADP+) / methenyltetrahydrofolate cyclohydrolase: folD (MUO14_01455).
- 5,10-Methenyltetrahydrofolate <=> 5,10-Methylenetetrahydrofolate. 5,10-Methylenetetrahydrofolate + NADP+ <=> 5,10-Methenyltetrahydrofolate + NADPH (R01220, EC 1.5.1.5). Catalysed by methylenetetrahydrofolate dehydrogenase (NADP+) / methenyltetrahydrofolate cyclohydrolase: folD.
- 5,10-Methylenetetrahydrofolate <=> 5-Methyltetrahydrofolate. 5-Methyltetrahydrofolate + NAD+ <=> 5,10-Methylenetetrahydrofolate + NADH + H+ (R07168, EC 1.5.1.54). Catalysed by methionine synthase / methylenetetrahydrofolate reductase (NADH): MUO14_02710.
- (2R)-O-Phospho-3-sulfolactate <=> (2R)-3-Sulfolactate. (2R)-O-Phospho-3-sulfolactate + H2O <=> (2R)-3-Sulfolactate + Orthophosphate (R05789, EC 3.1.3.71). Catalysed by 2-phosphosulfolactate phosphatase: MUO14_18885.
- (2R)-3-Sulfolactate <=> 3-Sulfopyruvate. (2R)-3-Sulfolactate + NAD+ <=> 3-Sulfopyruvate + NADH + H+ (R07136, EC 1.1.1.37). Catalysed by malate dehydrogenase: mdh.
- D-Galactonate <=> 2-Dehydro-3-deoxy-D-galactonate. D-Galactonate <=> 2-Dehydro-3-deoxy-D-galactonate + H2O (R03033, EC 4.2.1.6). Catalysed by galactonate dehydratase: dgoD (MUO14_06245).
- Ascorbate <=> L-Ascorbate 6-phosphate. Protein N(pi)-phospho-L-histidine + Ascorbate <=> Protein histidine + L-Ascorbate 6-phosphate (R07671, EC 2.7.1.194). Catalysed by ascorbate PTS system EIIB component: MUO14_11210; ascorbate PTS system EIIC component: MUO14_11215.
- 3-Oxopropanoate <=> Acetyl-CoA. 3-Oxopropanoate + CoA + NAD+ <=> Acetyl-CoA + CO2 + NADH + H+ (R00705, EC 1.2.1.18, 1.2.1.27). Catalysed by malonate-semialdehyde dehydrogenase (acetylating) / methylmalonate-semialdehyde dehydrogenase: MUO14_06730, MUO14_23605.
- 3-Oxopropanoate <=> Acetyl-CoA. 3-Oxopropanoate + CoA + NADP+ <=> Acetyl-CoA + CO2 + NADPH + H+ (R00706, EC 1.2.1.18). Catalysed by malonate-semialdehyde dehydrogenase (acetylating) / methylmalonate-semialdehyde dehydrogenase: MUO14_06730, MUO14_23605.
- Oxaloacetate <=> Phosphoenolpyruvate. ATP + Oxaloacetate <=> ADP + Phosphoenolpyruvate + CO2 (R00341, EC 4.1.1.49). Catalysed by phosphoenolpyruvate carboxykinase (ATP): pckA (MUO14_04335).
- Ectoine <=> N(alpha)-Acetyl-L-2,4-diaminobutyrate. Ectoine + H2O <=> N(alpha)-Acetyl-L-2,4-diaminobutyrate (R09800, EC 3.5.4.44). Catalysed by ectoine hydrolase: MUO14_10695.
